1122984.13 (emmamglass/PATHGENN): Propanoate metabolism
Organism: Prevotella intermedia ATCC 25611 = DSM 20706
3 reactions and 3 genes.
The model file names no subsystems; reactions are grouped by the subsystem or pathway that their identifiers have in BiGG, VMH, KEGG or MetaCyc, so a group may be only a fragment of its pathway.
Gene identifiers with a prefix, such as pit:PIN17_A0745, appear to be sequence matches in KEGG and can belong to other species.

1. ATP:propanoate phosphotransferase, EC 2.7.2.1, 2.7.2.15
   Propionate + ATP ⇌ ADP + Propionyl phosphate  (cytosol)
   Genes: pit:PIN17_A0745

2. PTAALT-RXN, EC 2.3.1.-, 2.3.1.222, 2.3.1.8
   Propionyl-CoA + Phosphate ⇌ Propionyl phosphate + CoA  (cytosol)
   Genes: pit:PIN17_A0746

3. 2-Oxobutanoate formate lyase, EC 2.3.1.-, 2.3.1.54
   2-Oxobutyrate + CoA ⇌ Formate + Propionyl-CoA  (cytosol)
   Genes: pit:PIN17_0386